One subsystem of Y_pseudotuberculosis (behzadk/ParaGEM), a genome-scale metabolic model of an organism or community that the file does not name: 198 reactions and 25 genes (part 2 of 2).
The model file names no subsystems; reactions are grouped by the subsystem or pathway that their identifiers have in BiGG, VMH, KEGG or MetaCyc, so a group may be only a fragment of its pathway.

reaction | equation | compartment | EC | gene rule | PMID
Lysophospholipase L2 (2-acylglycerophosphoethanolamine, n-C18:0) | 2-Acyl-sn-glycero-3-phosphoethanolamine (n-C18:0) + H2O => Sn-Glycero-3-phosphoethanolamine + H+ + Octadecanoate (n-C18:0) | cytosol | 3.1.1.5 | AJJ57777_1 or AJJ60765_1 | -
Lysophospholipase L2 (2-acylglycerophosphoethanolamine, n-C18:1) | 2-Acyl-sn-glycero-3-phosphoethanolamine (n-C18:1) + H2O => Sn-Glycero-3-phosphoethanolamine + H+ + Octadecenoate (n-C18:1) | cytosol | - | AJJ57777_1 | -
Lysophospholipase L2 (2-acylglycerophosphoglycerol, n-C12:0) | 2-Acyl-sn-glycero-3-phosphoglycerol (n-C12:0) + H2O => Dodecanoate (n-C12:0) + Glycerophosphoglycerol + H+ | cytosol | - | AJJ57777_1 | -
Glycerophosphodiester phosphodiesterase (Glycerophosphoglycerol) | Glycerophosphoglycerol + H2O => Glycerol + Glycerol 3-phosphate + H+ | cytosol | 3.1.4.46 | AJJ59071_1 or AJJ59291_1 or AJJ60989_1 or AJJ61109_1 or AJJ61166_1 | -
Lysophospholipase L2 (2-acylglycerophosphoglycerol, n-C14:0) | 2-Acyl-sn-glycero-3-phosphoglycerol (n-C14:0) + H2O => Glycerophosphoglycerol + H+ + Tetradecanoate (n-C14:0) | cytosol | - | AJJ57777_1 | -
Lysophospholipase L2 (2-acylglycerophosphoglycerol, n-C14:1) | 2-Acyl-sn-glycero-3-phosphoglycerol (n-C14:1) + H2O => Glycerophosphoglycerol + H+ + Tetradecenoate (n-C14:1) | cytosol | - | AJJ57777_1 | -
Lysophospholipase L2 (2-acylglycerophosphoglycerol, n-C16:0) | 2-Acyl-sn-glycero-3-phosphoglycerol (n-C16:0) + H2O => Glycerophosphoglycerol + H+ + Hexadecanoate (n-C16:0) | cytosol | - | AJJ57777_1 | -
Lysophospholipase L2 (2-acylglycerophosphoglycerol, n-C16:1) | 2-Acyl-sn-glycero-3-phosphoglycerol (n-C16:1) + H2O => Glycerophosphoglycerol + H+ + Hexadecenoate (n-C16:1) | cytosol | - | AJJ57777_1 | -
Lysophospholipase L2 (2-acylglycerophosphoglycerol, n-C18:0) | 2-Acyl-sn-glycero-3-phosphoglycerol (n-C18:0) + H2O => Glycerophosphoglycerol + H+ + Octadecanoate (n-C18:0) | cytosol | - | AJJ57777_1 | -
Lysophospholipase L2 (2-acylglycerophosphoglycerol, n-C18:1) | 2-Acyl-sn-glycero-3-phosphoglycerol (n-C18:1) + H2O => Glycerophosphoglycerol + H+ + Octadecenoate (n-C18:1) | cytosol | - | AJJ57777_1 | -
Phosphatidylglycerol phosphate phosphatase (periplasm, n-C14:0) | H2O + Phosphatidylglycerophosphate (didodecanoyl, n-C12:0) => Phosphatidylglycerol (didodecanoyl, n-C12:0) + Phosphate | periplasm | 3.1.3.27 | AJJ57892_1 or AJJ60936_1 | -
Cardiolipin synthase (periplasmic, n-C12:0) | 2 Phosphatidylglycerol (didodecanoyl, n-C12:0) <=> Cardiolipin (tetradodecanoyl, n-C12:0) + Glycerol | periplasm | - | AJJ60792_1 | -
Cardiolipin hydrolase (periplasm, n-C12:0) | Cardiolipin (tetradodecanoyl, n-C12:0) + H2O => H+ + 1,2-didodecanoyl-sn-glycerol 3-phosphate + Phosphatidylglycerol (didodecanoyl, n-C12:0) | periplasm | - | - | -
Phospholipase A1 (phosphatidate, n-C12:0) (periplasm) | H2O + 1,2-didodecanoyl-sn-glycerol 3-phosphate => 2-dodecanoyl-sn-glycerol 3-phosphate + Dodecanoate (n-C12:0) | periplasm | 3.1.1.32 | AJJ61243_1 | -
Phospholipase A2 (phosphatidate, n-C12:0) (periplasm) | H2O + 1,2-didodecanoyl-sn-glycerol 3-phosphate => 1-dodecanoyl-sn-glycerol 3-phosphate + Dodecanoate (n-C12:0) + H+ | periplasm | 3.1.1.4 | AJJ61243_1 | -
Lysophospholipase L1 (2-acylglycerophosphotidate, n-C12:0) (periplasm) | 1-dodecanoyl-sn-glycerol 3-phosphate + H2O => Dodecanoate (n-C12:0) + Glycerol 3-phosphate + H+ | periplasm | 3.1.1.5 | AJJ59546_1 | -
Phospholipase A1 (phosphatidylglycerol, n-C12:0) (periplasm) | H2O + Phosphatidylglycerol (didodecanoyl, n-C12:0) => 2-Acyl-sn-glycero-3-phosphoglycerol (n-C12:0) + Dodecanoate (n-C12:0) + H+ | periplasm | - | AJJ61243_1 | -
Phospholipase A2 (phosphatidylglycerol, n-C12:0) (periplasm) | H2O + Phosphatidylglycerol (didodecanoyl, n-C12:0) => 1-Acyl-sn-glycero-3-phosphoglycerol (n-C12:0) + Dodecanoate (n-C12:0) + H+ | periplasm | - | AJJ61243_1 | -
Lysophospholipase L1 (2-acylglycerophosphoglycerol, n-C12:0) (periplasm) | 1-Acyl-sn-glycero-3-phosphoglycerol (n-C12:0) + H2O => Dodecanoate (n-C12:0) + Glycerophosphoglycerol + H+ | periplasm | - | AJJ59546_1 | -
Cardiolipin synthase (periplasmic, n-C14:0) | 2 Phosphatidylglycerol (ditetradecanoyl, n-C14:0) <=> Cardiolipin (tetratetradecanoyl, n-C14:0) + Glycerol | periplasm | - | AJJ60792_1 | -
Cardiolipin hydrolase (periplasm, n-C14:0) | Cardiolipin (tetratetradecanoyl, n-C14:0) + H2O => H+ + 1,2-ditetradecanoyl-sn-glycerol 3-phosphate + Phosphatidylglycerol (ditetradecanoyl, n-C14:0) | periplasm | - | - | -
Phospholipase A1 (phosphatidate, n-C14:0) (periplasm) | H2O + 1,2-ditetradecanoyl-sn-glycerol 3-phosphate => 2-tetradecanoyl-sn-glycerol 3-phosphate + Tetradecanoate (n-C14:0) | periplasm | 3.1.1.32 | AJJ61243_1 | -
Phospholipase A2 (phosphatidate, n-C14:0) (periplasm) | H2O + 1,2-ditetradecanoyl-sn-glycerol 3-phosphate => 1-tetradecanoyl-sn-glycerol 3-phosphate + H+ + Tetradecanoate (n-C14:0) | periplasm | 3.1.1.4 | AJJ61243_1 | -
Lysophospholipase L1 (2-acylglycerophosphotidate, n-C14:0) (periplasm) | 1-tetradecanoyl-sn-glycerol 3-phosphate + H2O => Glycerol 3-phosphate + H+ + Tetradecanoate (n-C14:0) | periplasm | 3.1.1.5 | AJJ59546_1 | -
Phospholipase A1 (phosphatidylglycerol, n-C14:0) (periplasm) | H2O + Phosphatidylglycerol (ditetradecanoyl, n-C14:0) => 2-Acyl-sn-glycero-3-phosphoglycerol (n-C14:0) + H+ + Tetradecanoate (n-C14:0) | periplasm | - | AJJ61243_1 | -
Phospholipase A2 (phosphatidylglycerol, n-C14:0) (periplasm) | H2O + Phosphatidylglycerol (ditetradecanoyl, n-C14:0) => 1-Acyl-sn-glycero-3-phosphoglycerol (n-C14:0) + H+ + Tetradecanoate (n-C14:0) | periplasm | - | AJJ61243_1 | -
Lysophospholipase L1 (2-acylglycerophosphoglycerol, n-C14:0) (periplasm) | 1-Acyl-sn-glycero-3-phosphoglycerol (n-C14:0) + H2O => Glycerophosphoglycerol + H+ + Tetradecanoate (n-C14:0) | periplasm | - | AJJ59546_1 | -
Cardiolipin synthase (periplasmic, n-C14:1) | 2 Phosphatidylglycerol (ditetradec-7-enoyl, n-C14:1) <=> Cardiolipin (tetratetradec-7-enoyl, n-C14:1) + Glycerol | periplasm | - | AJJ60792_1 | -
Cardiolipin hydrolase (periplasm, n-C14:1) | Cardiolipin (tetratetradec-7-enoyl, n-C14:1) + H2O => H+ + 1,2-ditetradec-7-enoyl-sn-glycerol 3-phosphate + Phosphatidylglycerol (ditetradec-7-enoyl, n-C14:1) | periplasm | - | - | -
Phospholipase A1 (phosphatidate, n-C14:1) (periplasm) | H2O + 1,2-ditetradec-7-enoyl-sn-glycerol 3-phosphate => 2-tetradec-7-enoyl-sn-glycerol 3-phosphate + Tetradecenoate (n-C14:1) | periplasm | 3.1.1.32 | AJJ61243_1 | -
Phospholipase A2 (phosphatidate, n-C14:1) (periplasm) | H2O + 1,2-ditetradec-7-enoyl-sn-glycerol 3-phosphate => 1-tetradec-7-enoyl-sn-glycerol 3-phosphate + H+ + Tetradecenoate (n-C14:1) | periplasm | 3.1.1.4 | AJJ61243_1 | -
Lysophospholipase L1 (2-acylglycerophosphotidate, n-C14:1) (periplasm) | 1-tetradec-7-enoyl-sn-glycerol 3-phosphate + H2O => Glycerol 3-phosphate + H+ + Tetradecenoate (n-C14:1) | periplasm | 3.1.1.5 | AJJ59546_1 | -
Phospholipase A1 (phosphatidylglycerol, n-C14:1) (periplasm) | H2O + Phosphatidylglycerol (ditetradec-7-enoyl, n-C14:1) => 2-Acyl-sn-glycero-3-phosphoglycerol (n-C14:1) + H+ + Tetradecenoate (n-C14:1) | periplasm | - | AJJ61243_1 | -
Phospholipase A2 (phosphatidylglycerol, n-C14:1) (periplasm) | H2O + Phosphatidylglycerol (ditetradec-7-enoyl, n-C14:1) => 1-Acyl-sn-glycero-3-phosphoglycerol (n-C14:1) + H+ + Tetradecenoate (n-C14:1) | periplasm | - | AJJ61243_1 | -
Lysophospholipase L1 (2-acylglycerophosphoglycerol, n-C14:1) (periplasm) | 1-Acyl-sn-glycero-3-phosphoglycerol (n-C14:1) + H2O => Glycerophosphoglycerol + H+ + Tetradecenoate (n-C14:1) | periplasm | - | AJJ59546_1 | -
Cardiolipin synthase (periplasmic, n-C16:0) | 2 Phosphatidylglycerol (dihexadecanoyl, n-C16:0) <=> Cardiolipin (tetrahexadecanoyl, n-C16:0) + Glycerol | periplasm | - | AJJ60792_1 | -
Cardiolipin hydrolase (periplasm, n-C16:0) | Cardiolipin (tetrahexadecanoyl, n-C16:0) + H2O => H+ + 1,2-dihexadecanoyl-sn-glycerol 3-phosphate + Phosphatidylglycerol (dihexadecanoyl, n-C16:0) | periplasm | - | - | -
Phospholipase A1 (phosphatidate, n-C16:0) (periplasm) | H2O + 1,2-dihexadecanoyl-sn-glycerol 3-phosphate => 2-hexadecanoyl-sn-glycerol 3-phosphate + Hexadecanoate (n-C16:0) | periplasm | 3.1.1.32 | AJJ61243_1 | -
Phospholipase A2 (phosphatidate, n-C16:0) (periplasm) | H2O + 1,2-dihexadecanoyl-sn-glycerol 3-phosphate => 1-hexadecanoyl-sn-glycerol 3-phosphate + H+ + Hexadecanoate (n-C16:0) | periplasm | 3.1.1.4 | AJJ61243_1 | -
Lysophospholipase L1 (2-acylglycerophosphotidate, n-C16:0) (periplasm) | 1-hexadecanoyl-sn-glycerol 3-phosphate + H2O => Glycerol 3-phosphate + H+ + Hexadecanoate (n-C16:0) | periplasm | 3.1.1.5 | AJJ59546_1 | -
Phospholipase A1 (phosphatidylglycerol, n-C16:0) (periplasm) | H2O + Phosphatidylglycerol (dihexadecanoyl, n-C16:0) => 2-Acyl-sn-glycero-3-phosphoglycerol (n-C16:0) + H+ + Hexadecanoate (n-C16:0) | periplasm | - | AJJ61243_1 | -
Phospholipase A2 (phosphatidylglycerol, n-C16:0) (periplasm) | H2O + Phosphatidylglycerol (dihexadecanoyl, n-C16:0) => 1-Acyl-sn-glycero-3-phosphoglycerol (n-C16:0) + H+ + Hexadecanoate (n-C16:0) | periplasm | - | AJJ61243_1 | -
Lysophospholipase L1 (2-acylglycerophosphoglycerol, n-C16:0) (periplasm) | 1-Acyl-sn-glycero-3-phosphoglycerol (n-C16:0) + H2O => Glycerophosphoglycerol + H+ + Hexadecanoate (n-C16:0) | periplasm | - | AJJ59546_1 | -
Cardiolipin synthase (periplasmic, n-C16:1) | 2 Phosphatidylglycerol (dihexadec-9-enoyl, n-C16:1) <=> Cardiolipin (tetrahexadec-9-enoyl, n-C16:1) + Glycerol | periplasm | - | AJJ60792_1 | -
Cardiolipin hydrolase (periplasm, n-C16:1) | Cardiolipin (tetrahexadec-9-enoyl, n-C16:1) + H2O => H+ + 1,2-dihexadec-9-enoyl-sn-glycerol 3-phosphate + Phosphatidylglycerol (dihexadec-9-enoyl, n-C16:1) | periplasm | - | - | -
Phosphatidate phosphatase (periplasmic, n-C16:1) | H2O + 1,2-dihexadec-9-enoyl-sn-glycerol 3-phosphate => 1,2-Diacyl-sn-glycerol (dihexadec-9-enoyl, n-C16:1) + Phosphate | periplasm | - | AJJ57892_1 | -
Phospholipase A1 (phosphatidate, n-C16:1) (periplasm) | H2O + 1,2-dihexadec-9-enoyl-sn-glycerol 3-phosphate => 2-hexadec-9-enoyl-sn-glycerol 3-phosphate + Hexadecenoate (n-C16:1) | periplasm | - | AJJ61243_1 | -
Phospholipase A2 (phosphatidate, n-C16:1) (periplasm) | H2O + 1,2-dihexadec-9-enoyl-sn-glycerol 3-phosphate => 1-hexadec-9-enoyl-sn-glycerol 3-phosphate + H+ + Hexadecenoate (n-C16:1) | periplasm | - | AJJ61243_1 | -
Lysophospholipase L1 (2-acylglycerophosphotidate, n-C16:1) (periplasm) | 1-hexadec-9-enoyl-sn-glycerol 3-phosphate + H2O => Glycerol 3-phosphate + H+ + Hexadecenoate (n-C16:1) | periplasm | - | AJJ59546_1 | -
Phospholipase A1 (phosphatidylglycerol, n-C16:1) (periplasm) | H2O + Phosphatidylglycerol (dihexadec-9-enoyl, n-C16:1) => 2-Acyl-sn-glycero-3-phosphoglycerol (n-C16:1) + H+ + Hexadecenoate (n-C16:1) | periplasm | - | AJJ61243_1 | -
Phospholipase A2 (phosphatidylglycerol, n-C16:1) (periplasm) | H2O + Phosphatidylglycerol (dihexadec-9-enoyl, n-C16:1) => 1-Acyl-sn-glycero-3-phosphoglycerol (n-C16:1) + H+ + Hexadecenoate (n-C16:1) | periplasm | - | AJJ61243_1 | -
Lysophospholipase L1 (2-acylglycerophosphoglycerol, n-C16:1) (periplasm) | 1-Acyl-sn-glycero-3-phosphoglycerol (n-C16:1) + H2O => Glycerophosphoglycerol + H+ + Hexadecenoate (n-C16:1) | periplasm | - | AJJ59546_1 | -
Cardiolipin synthase (periplasmic, n-C18:0) | 2 Phosphatidylglycerol (dioctadecanoyl, n-C18:0) <=> Cardiolipin (tetraoctadecanoyl, n-C18:0) + Glycerol | periplasm | - | AJJ60792_1 | -
Cardiolipin hydrolase (periplasm, n-C18:0) | Cardiolipin (tetraoctadecanoyl, n-C18:0) + H2O => H+ + 1,2-dioctadecanoyl-sn-glycerol 3-phosphate + Phosphatidylglycerol (dioctadecanoyl, n-C18:0) | periplasm | - | - | -
Phospholipase A1 (phosphatidate, n-C18:0) (periplasm) | H2O + 1,2-dioctadecanoyl-sn-glycerol 3-phosphate => 2-octadecanoyl-sn-glycerol 3-phosphate + Octadecanoate (n-C18:0) | periplasm | 3.1.1.32 | AJJ61243_1 | -
Phospholipase A2 (phosphatidate, n-C18:0) (periplasm) | H2O + 1,2-dioctadecanoyl-sn-glycerol 3-phosphate => 1-octadecanoyl-sn-glycerol 3-phosphate + H+ + Octadecanoate (n-C18:0) | periplasm | 3.1.1.4 | AJJ61243_1 | -
Lysophospholipase L1 (2-acylglycerophosphotidate, n-C18:0) (periplasm) | 1-octadecanoyl-sn-glycerol 3-phosphate + H2O => Glycerol 3-phosphate + H+ + Octadecanoate (n-C18:0) | periplasm | 3.1.1.5 | AJJ59546_1 | -
Phospholipase A1 (phosphatidylglycerol, n-C18:0) (periplasm) | H2O + Phosphatidylglycerol (dioctadecanoyl, n-C18:0) => 2-Acyl-sn-glycero-3-phosphoglycerol (n-C18:0) + H+ + Octadecanoate (n-C18:0) | periplasm | - | AJJ61243_1 | -
Phospholipase A2 (phosphatidylglycerol, n-C18:0) (periplasm) | H2O + Phosphatidylglycerol (dioctadecanoyl, n-C18:0) => 1-Acyl-sn-glycero-3-phosphoglycerol (n-C18:0) + H+ + Octadecanoate (n-C18:0) | periplasm | - | AJJ61243_1 | -
Lysophospholipase L1 (2-acylglycerophosphoglycerol, n-C18:0) (periplasm) | 1-Acyl-sn-glycero-3-phosphoglycerol (n-C18:0) + H2O => Glycerophosphoglycerol + H+ + Octadecanoate (n-C18:0) | periplasm | - | AJJ59546_1 | -
Cardiolipin synthase (periplasmic, n-C18:1) | 2 Phosphatidylglycerol (dioctadec-11-enoyl, n-C18:1) <=> Cardiolipin (tetraoctadec-11-enoyl, n-C18:1) + Glycerol | periplasm | - | AJJ60792_1 | -
Cardiolipin hydrolase (periplasm, n-C18:1) | Cardiolipin (tetraoctadec-11-enoyl, n-C18:1) + H2O => H+ + 1,2-dioctadec-11-enoyl-sn-glycerol 3-phosphate + Phosphatidylglycerol (dioctadec-11-enoyl, n-C18:1) | periplasm | - | - | -
Phosphatidate phosphatase (periplasmic, n-C18:1) | H2O + 1,2-dioctadec-11-enoyl-sn-glycerol 3-phosphate => 1,2-Diacyl-sn-glycerol (dioctadec-11-enoyl, n-C18:1) + Phosphate | periplasm | - | AJJ57892_1 | -
Phospholipase A1 (phosphatidate, n-C18:1) (periplasm) | H2O + 1,2-dioctadec-11-enoyl-sn-glycerol 3-phosphate => 2-octadec-11-enoyl-sn-glycerol 3-phosphate + Octadecenoate (n-C18:1) | periplasm | - | AJJ61243_1 | -
Phospholipase A2 (phosphatidate, n-C18:1) (periplasm) | H2O + 1,2-dioctadec-11-enoyl-sn-glycerol 3-phosphate => 1-octadec-11-enoyl-sn-glycerol 3-phosphate + H+ + Octadecenoate (n-C18:1) | periplasm | - | AJJ61243_1 | -
Lysophospholipase L1 (2-acylglycerophosphotidate, n-C18:1) (periplasm) | 1-octadec-11-enoyl-sn-glycerol 3-phosphate + H2O => Glycerol 3-phosphate + H+ + Octadecenoate (n-C18:1) | periplasm | - | AJJ59546_1 | -
Phospholipase A1 (phosphatidylglycerol, n-C18:1) (periplasm) | H2O + Phosphatidylglycerol (dioctadec-11-enoyl, n-C18:1) => 2-Acyl-sn-glycero-3-phosphoglycerol (n-C18:1) + H+ + Octadecenoate (n-C18:1) | periplasm | - | AJJ61243_1 | -
Phospholipase A2 (phosphatidylglycerol, n-C18:1) (periplasm) | H2O + Phosphatidylglycerol (dioctadec-11-enoyl, n-C18:1) => 1-Acyl-sn-glycero-3-phosphoglycerol (n-C18:1) + H+ + Octadecenoate (n-C18:1) | periplasm | - | AJJ61243_1 | -
Lysophospholipase L1 (2-acylglycerophosphoglycerol, n-C18:1) (periplasm) | 1-Acyl-sn-glycero-3-phosphoglycerol (n-C18:1) + H2O => Glycerophosphoglycerol + H+ + Octadecenoate (n-C18:1) | periplasm | - | AJJ59546_1 | -
Phosphatidylglycerol phosphate phosphatase (periplasm, n-C14:0) | H2O + Phosphatidylglycerophosphate (ditetradecanoyl, n-C14:0) => Phosphatidylglycerol (ditetradecanoyl, n-C14:0) + Phosphate | periplasm | - | AJJ57892_1 or AJJ60936_1 | -
Phosphatidylglycerol phosphate phosphatase (periplasm, n-C14:1) | H2O + Phosphatidylglycerophosphate (ditetradec-7-enoyl, n-C14:1) => Phosphatidylglycerol (ditetradec-7-enoyl, n-C14:1) + Phosphate | periplasm | - | AJJ57892_1 or AJJ60936_1 | -
Phosphatidylglycerol phosphate phosphatase (periplasm, n-C16:0) | H2O + Phosphatidylglycerophosphate (dihexadecanoyl, n-C16:0) => Phosphatidylglycerol (dihexadecanoyl, n-C16:0) + Phosphate | periplasm | 3.1.3.27 | AJJ57892_1 or AJJ60936_1 | -
Phosphatidylglycerol phosphate phosphatase (periplasm, n-C16:1) | H2O + Phosphatidylglycerophosphate (dihexadec-9-enoyl, n-C16:1) => Phosphatidylglycerol (dihexadec-9-enoyl, n-C16:1) + Phosphate | periplasm | 3.1.3.27 | AJJ57892_1 or AJJ60936_1 | -
Phosphatidylglycerol phosphate phosphatase (periplasm, n-C18:0) | H2O + Phosphatidylglycerophosphate (dioctadecanoyl, n-C18:0) => Phosphatidylglycerol (dioctadecanoyl, n-C18:0) + Phosphate | periplasm | 3.1.3.27 | AJJ57892_1 or AJJ60936_1 | -
Phosphatidylglycerol phosphate phosphatase (periplasm, n-C18:1) | H2O + Phosphatidylglycerophosphate (dioctadec-11-enoyl, n-C18:1) => Phosphatidylglycerol (dioctadec-11-enoyl, n-C18:1) + Phosphate | periplasm | 3.1.3.27 | AJJ57892_1 or AJJ60936_1 | -
Phospholipase A1 (phosphatidylethanolamine, n-C12:0) (periplasm) | H2O + Phosphatidylethanolamine (didodecanoyl, n-C12:0) => 2-Acyl-sn-glycero-3-phosphoethanolamine (n-C12:0) + Dodecanoate (n-C12:0) + H+ | periplasm | - | AJJ61243_1 | -
Phospholipase A1 (phosphatidylethanolamine, n-C14:0) (periplasm) | H2O + Phosphatidylethanolamine (ditetradecanoyl, n-C14:0) => 2-Acyl-sn-glycero-3-phosphoethanolamine (n-C14:0) + H+ + Tetradecanoate (n-C14:0) | periplasm | - | AJJ61243_1 | -
Phospholipase A1 (phosphatidylethanolamine, n-C14:1) (periplasm) | H2O + Phosphatidylethanolamine (ditetradec-7-enoyl, n-C14:1) => 2-Acyl-sn-glycero-3-phosphoethanolamine (n-C14:1) + H+ + Tetradecenoate (n-C14:1) | periplasm | - | AJJ61243_1 | -
Phospholipase A1 (phosphatidylethanolamine, n-C16:0) (periplasm) | H2O + Phosphatidylethanolamine (dihexadecanoyl, n-C16:0) => 2-Acyl-sn-glycero-3-phosphoethanolamine (n-C16:0) + H+ + Hexadecanoate (n-C16:0) | periplasm | 3.1.1.32 | AJJ61243_1 | -
Phospholipase A1 (phosphatidylethanolamine, n-C16:1) (periplasm) | H2O + Phosphatidylethanolamine (dihexadec-9enoyl, n-C16:1) => 2-Acyl-sn-glycero-3-phosphoethanolamine (n-C16:1) + H+ + Hexadecenoate (n-C16:1) | periplasm | - | AJJ61243_1 | -
Phospholipase A1 (phosphatidylethanolamine, n-C18:0) (periplasm) | H2O + Phosphatidylethanolamine (dioctadecanoyl, n-C18:0) => 2-Acyl-sn-glycero-3-phosphoethanolamine (n-C18:0) + H+ + Octadecanoate (n-C18:0) | periplasm | 3.1.1.32 | AJJ61243_1 | -
Phospholipase A1 (phosphatidylethanolamine, n-C18:1) (periplasm) | H2O + Phosphatidylethanolamine (dioctadec-11-enoyl, n-C18:1) => 2-Acyl-sn-glycero-3-phosphoethanolamine (n-C18:1) + H+ + Octadecenoate (n-C18:1) | periplasm | - | AJJ61243_1 | -
Phospholipase A2 (phosphatidylethanolamine, n-C12:0) (periplasm) | H2O + Phosphatidylethanolamine (didodecanoyl, n-C12:0) => 1-Acyl-sn-glycero-3-phosphoethanolamine (n-C12:0) + Dodecanoate (n-C12:0) + H+ | periplasm | - | AJJ61243_1 | -
Lysophospholipase L1 (2-acylglycerophosphoethanolamine, n-C12:0) (periplasm) | 1-Acyl-sn-glycero-3-phosphoethanolamine (n-C12:0) + H2O => Dodecanoate (n-C12:0) + Sn-Glycero-3-phosphoethanolamine + H+ | periplasm | - | AJJ59546_1 | -
Phospholipase A2 (phosphatidylethanolamine, n-C14:0) (periplasm) | H2O + Phosphatidylethanolamine (ditetradecanoyl, n-C14:0) => 1-Acyl-sn-glycero-3-phosphoethanolamine (n-C14:0) + H+ + Tetradecanoate (n-C14:0) | periplasm | - | AJJ61243_1 | -
Lysophospholipase L1 (2-acylglycerophosphoethanolamine, n-C14:0) (periplasm) | 1-Acyl-sn-glycero-3-phosphoethanolamine (n-C14:0) + H2O => Sn-Glycero-3-phosphoethanolamine + H+ + Tetradecanoate (n-C14:0) | periplasm | - | AJJ59546_1 | -
Phospholipase A2 (phosphatidylethanolamine, n-C14:1) (periplasm) | H2O + Phosphatidylethanolamine (ditetradec-7-enoyl, n-C14:1) => 1-Acyl-sn-glycero-3-phosphoethanolamine (n-C14:1) + H+ + Tetradecenoate (n-C14:1) | periplasm | - | AJJ61243_1 | -
Lysophospholipase L1 (2-acylglycerophosphoethanolamine, n-C14:1) (periplasm) | 1-Acyl-sn-glycero-3-phosphoethanolamine (n-C14:1) + H2O => Sn-Glycero-3-phosphoethanolamine + H+ + Tetradecenoate (n-C14:1) | periplasm | - | AJJ59546_1 | -
Phospholipase A2 (phosphatidylethanolamine, n-C16:0) (periplasm) | H2O + Phosphatidylethanolamine (dihexadecanoyl, n-C16:0) => 1-Acyl-sn-glycero-3-phosphoethanolamine (n-C16:0) + H+ + Hexadecanoate (n-C16:0) | periplasm | - | AJJ61243_1 | -
Lysophospholipase L1 (2-acylglycerophosphoethanolamine, n-C16:0) (periplasm) | 1-Acyl-sn-glycero-3-phosphoethanolamine (n-C16:0) + H2O => Sn-Glycero-3-phosphoethanolamine + H+ + Hexadecanoate (n-C16:0) | periplasm | - | AJJ59546_1 | -
Phospholipase A2 (phosphatidylethanolamine, n-C16:1) (periplasm) | H2O + Phosphatidylethanolamine (dihexadec-9enoyl, n-C16:1) => 1-Acyl-sn-glycero-3-phosphoethanolamine (n-C16:1) + H+ + Hexadecenoate (n-C16:1) | periplasm | - | AJJ61243_1 | -
Lysophospholipase L1 (2-acylglycerophosphoethanolamine, n-C16:1) (periplasm) | 1-Acyl-sn-glycero-3-phosphoethanolamine (n-C16:1) + H2O => Sn-Glycero-3-phosphoethanolamine + H+ + Hexadecenoate (n-C16:1) | periplasm | - | AJJ59546_1 | -
Phospholipase A2 (phosphatidylethanolamine, n-C18:0) (periplasm) | H2O + Phosphatidylethanolamine (dioctadecanoyl, n-C18:0) => 1-Acyl-sn-glycero-3-phosphoethanolamine (n-C18:0) + H+ + Octadecanoate (n-C18:0) | periplasm | - | AJJ61243_1 | -
Lysophospholipase L1 (2-acylglycerophosphoethanolamine, n-C18:0) (periplasm) | 1-Acyl-sn-glycero-3-phosphoethanolamine (n-C18:0) + H2O => Sn-Glycero-3-phosphoethanolamine + H+ + Octadecanoate (n-C18:0) | periplasm | - | AJJ59546_1 | -
Phospholipase A2 (phosphatidylethanolamine, n-C18:1) (periplasm) | H2O + Phosphatidylethanolamine (dioctadec-11-enoyl, n-C18:1) => 1-Acyl-sn-glycero-3-phosphoethanolamine (n-C18:1) + H+ + Octadecenoate (n-C18:1) | periplasm | - | AJJ61243_1 | -
Lysophospholipase L1 (2-acylglycerophosphoethanolamine, n-C18:1) (periplasm) | 1-Acyl-sn-glycero-3-phosphoethanolamine (n-C18:1) + H2O => Sn-Glycero-3-phosphoethanolamine + H+ + Octadecenoate (n-C18:1) | periplasm | - | AJJ59546_1 | -

Subsystem: Glycerophospholipid metabolism